# De Novo Triacylglycerol Biosynthesis TG(a-21:0/i-16:0/a-13:0) (SMP0038516, PW039420)

Organism: Homo sapiens
Category: Metabolic

## Steps
1. NADH + Dihydroxyacetone phosphate + Hydrogen Ion => NAD + Glycerol 3-phosphate; catalyst: Glycerol-3-phosphate dehydrogenase [NAD(+)], cytoplasmic (GPD1)
2. Anteisoheneicosanoyl-CoA + Glycerol 3-phosphate => Coenzyme A + LPA(a-21:0/0:0); catalyst: Glycerol-3-phosphate acyltransferase 1, mitochondrial (GPAM)
3. Isohexadecanoyl-CoA + LPA(a-21:0/0:0) => Coenzyme A + PA(a-21:0/i-16:0); catalyst: 1-acyl-sn-glycerol-3-phosphate acyltransferase alpha (AGPAT1)
4. Water + PA(a-21:0/i-16:0) => DG(a-21:0/i-16:0/0:0) + Phosphate; catalyst: Phosphatidate phosphatase LPIN1 (LPIN1)
5. Anteisotridecanoyl-CoA + DG(a-21:0/i-16:0/0:0) => Coenzyme A + TG(a-21:0/i-16:0/a-13:0); catalyst: Diacylglycerol O-acyltransferase 1 (DGAT1)

## Linked pathways
Glycolysis via Dihydroxyacetone phosphate

## Proteins
Glycerol-3-phosphate acyltransferase 1, mitochondrial (GPAM, Q9HCL2); Glycerol-3-phosphate dehydrogenase [NAD(+)], cytoplasmic (GPD1, P21695); 1-acyl-sn-glycerol-3-phosphate acyltransferase alpha (AGPAT1, Q99943); Diacylglycerol O-acyltransferase 1 (DGAT1, O75907); Phosphatidate phosphatase LPIN1 (LPIN1, Q14693)

## Metabolites
Anteisoheneicosanoyl-CoA; Anteisotridecanoyl-CoA; Coenzyme A; DG(a-21:0/i-16:0/0:0); Dihydroxyacetone phosphate; Glycerol 3-phosphate; Hydrogen Ion; Isohexadecanoyl-CoA; LPA(a-21:0/0:0); NAD; NADH; PA(a-21:0/i-16:0); Phosphate; TG(a-21:0/i-16:0/a-13:0); Water

## Description
A triglyceride (TG, triacylglycerol, TAG, or triacylglyceride) is an ester derived from glycerol and three fatty acids. Triglycerides are the main constituents of body fat in humans and other animals, as well as vegetable fat. They are also present in the blood to enable the bidirectional transference of adipose fat and blood glucose from the liver, and are a major component of human skin oils. (Wikipedia) De novo biosynthesis of triglycerides is also known as the phosphatidic acid pathway, and it is mainly associated with the liver and adipose tissue. All membrane-localized enzymes are coloured dark green in the image. First, dihydroxyacetone phosphate (or glycerone phosphate) from glycolysis is used by the cytosolic enzyme glycerol-3-phosphate dehydrogenase [NAD(+)] to synthesize sn-glycerol 3-phosphate. Second, the mitochondrial outer membrane enzyme glycerol-3-phosphate acyltransferase esterifies an acyl-group to the sn-1 position of sn-glycerol 3-phosphate to form 1-acyl-sn-glycerol 3-phosphate (lysophosphatidic acid or LPA). The next three steps are localized to the endoplasmic reticulum membrane. The enzyme 1-acyl-sn-glycerol-3-phosphate acyltransferase converts LPA into phosphatidic acid (1,2-diacyl-sn-glycerol 3-phosphate) by esterifying an acyl-group to the sn-2 position of the glycerol backbone. Next, magnesium-dependent phosphatidate phosphatase catalyzes the conversion of phosphatidic acid into diacylglycerol. Last, the enzyme diacylglycerol O-acyltransferase synthesizes triacylglycerol from diacylglycerol and a fatty acyl-CoA.

## References
PMID 18238778, PMID 21873652, PMID 16214399, PMID 8944226, PMID 24549054, PMID 7772607, PMID 14702039, PMID 17974005